One subsystem of Path2Models BMID000000140571, a genome-scale metabolic model of Runella slithyformis (strain ATCC 29530 / DSM 19594 / LMG 11500 / NCIMB 11436 / LSU 4): 1 reaction and 4 genes.
The model assigns no subsystems; reactions are grouped by the KEGG pathway of their KEGG reaction, so a group may be only a fragment of its pathway. Arrows are two-way because the pipeline did not curate directions.

1. (1S,2R)-1-C-(indol-3-yl)glycerol 3-phosphate D-glyceraldehyde-3-phosphate-lyase, EC 4.1.2.8, 4.2.1.20
   indole + D-glyceraldehyde 3-phosphate <=> (1S,2R)-1-C-(indol-3-yl)glycerol 3-phosphate(2-)  (intracellular)
   Genes: Runsl_4655 or MetaCyc_GHKZ_539_MONOMER or MetaCyc_GHKZ_2539_MONOMER or MetaCyc_GHKZ_4697_MONOMER

Subsystem: Benzoxazinoid biosynthesis